AGORA2 Salmonella enterica subsp enterica serovar Typhimurium str 4 74: Fructose and mannose metabolism
Organism: Salmonella enterica subsp enterica serovar Typhimurium str 4 74
32 reactions and 62 genes.

- Glycitol + NADP+ <=> Aldose + H+ + NADPH in the cytosol. Alditol:NADP+ 1-oxidoreductase, encoded by WP_000843751.1.
- Glycitol + NAD+ <=> Aldose + H+ + NADH in the cytosol. Alditol:NAD+ 1-oxidoreductase, encoded by WP_000843751.1.
- NADP+ + D-glucitol <=> D-glucose + H+ + NADPH in the cytosol. alpha-D-Glucose:NADP+ 1-oxidoreductase, encoded by WP_000843751.1.
- D-glucose <=> D-Fructose in the cytosol. xylose isomerase (EC 5.3.1.5), encoded by (WP_001149561.1 or AX02_RS23595) or (AX02_RS01785 or WP_000790037.1).
- ATP + D-Fructose => ADP + D-Fructose 6-phosphate + H+ in the cytosol. Hexokinase (D-Fructose:ATP) (EC 2.7.1.1, 2.7.1.4), encoded by WP_001219277.1 or AX02_RS00980.
- ADP + D-Fructose 6-phosphate <=> AMP + D-Fructose 1,6-bisphosphate + H+ in the cytosol. ADP:D-fructose-6-phosphate 1-phosphotransferase, encoded by WP_000350272.1 or WP_000844728.1 or AX02_RS24295 or WP_001520529.1 or AX02_RS00055.
- D-Mannitol 1-phosphate + NAD+ <=> D-Fructose 6-phosphate + H+ + NADH in the cytosol. mannitol-1-phosphate 5-dehydrogenase (EC 1.1.1.17), encoded by (AX02_RS23730 or WP_000645391.1) or (AX02_RS23730 or WP_000645391.1).
- D-Mannose 6-phosphate <=> D-Fructose 6-phosphate in the cytosol. Mannose-6-Phosphate Isomerase (EC 5.3.1.8), encoded by WP_001170627.1 or AX02_RS01005 or AX02_RS15125 or WP_000539333.1 or AX02_RS15230 or AX02_RS11440.
- NAD+ + D-Sorbitol 6-phosphate <=> D-Fructose 6-phosphate + H+ + NADH in the cytosol. sorbitol-6-phosphate dehydrogenase (EC 1.1.1.140), encoded by AX02_RS19160 or AX02_RS19160.
- ATP + D-Fructose => ADP + D-Fructose 1-phosphate + H+ in the cytosol. Ketohexokinase (EC 2.7.1.3), encoded by AX02_RS01350.
- D-Fructose 1-phosphate <=> Dihydroxyacetone phosphate + D-Glyceraldehyde in the cytosol. D-Fructose 1-Phosphate D-Glyceraldehyde-3-Phosphate-Lyase (EC 4.1.2.13), encoded by AX02_RS20430.
- L-Fuculose 1-phosphate <=> Dihydroxyacetone phosphate + (S)-lactaldehyde in the cytosol. L-fuculose 1-phosphate aldolase (EC 4.1.2.17), encoded by AX02_RS19900 or AX02_RS21420.
- L-Rhamnulose 1-phosphate <=> Dihydroxyacetone phosphate + (S)-lactaldehyde in the cytosol. Rhamnulose-1-phosphate aldolase (EC 4.1.2.19), encoded by AX02_RS00875 or WP_001179685.1.
- ATP + D-Glyceraldehyde => ADP + Glyceraldehyde 3-phosphate + H+ in the cytosol. Triokinase (EC 2.7.1.28), encoded by WP_000706479.1 or AX02_RS06565 or AX02_RS17290 or WP_000706331.1 or WP_001520562.1 or AX02_RS19815.
- 2-(alpha-D-Mannosyl)-3-phosphoglycerate + H2O <=> H+ + 2(alpha-D-Mannosyl)-D-glycerate + phosphate in the cytosol. alpha-D-mannosyl-3-phosphoglycerate phosphohydrolase, encoded by WP_000127031.1.
- ATP + Erythritol <=> ADP + D-Erythritol 4-phosphate in the cytosol. ATP:erythritol 4-phosphotransferase, encoded by WP_000136809.1 or AX02_RS01080.
- beta-D-fructofuranose 2,6-bisphosphate(4-) + H2O => D-Fructose 6-phosphate + phosphate in the cytosol. Fructose-2, 6-Bisphosphate 2-Phosphatase (EC 3.1.3.46), encoded by AX02_RS06415 or WP_044815488.1 or AX02_RS03940 or AX02_RS01175.
- L-fucose <=> L-fuculose in the cytosol. L-fucose isomerase (EC 5.3.1.25), encoded by AX02_RS19910 or WP_000724126.1.
- ATP + L-fuculose => ADP + L-Fuculose 1-phosphate + H+ in the cytosol. L-fuculokinase (EC 2.7.1.51), encoded by WP_000806780.1 or AX02_RS19915.
- ATP + L-fucose => ADP + L-Fucose 1-phosphate + H+ in the cytosol. Fucokinase (EC 2.7.1.52), encoded by WP_000091249.1 or AX02_RS15760 or WP_001520582.1.
- GDP + H+ + D-Mannose 1-phosphate => GDP-alpha-D-mannose(2-) + phosphate in the cytosol. Mannose-1-Phosphate Guanylyltransferase (GDP) (EC 2.7.7.22), encoded by (AX02_RS15125 or AX02_RS15230) or (AX02_RS15125 or AX02_RS15230).
- GDP-alpha-D-mannose(2-) => GDP-4-dehydro-6-deoxy-alpha-D-mannose(2-) + H2O in the cytosol. GDP-D-Mannose Dehydratase (EC 4.2.1.47), encoded by WP_000048160.1 or AX02_RS15250.
- GDP-4-dehydro-6-deoxy-alpha-D-mannose(2-) + H+ + NADPH => GDP-L-fucose(2-) + NADP+ in the cytosol. GDP-L-Fucose Synthase (EC 1.1.1.271), encoded by AX02_RS15245.
- H2O + mannotriose (beta-1,4) <=> D-Galactose + Melibiose in the cytosol. Alpha-galactosidase (EC 3.2.1.22), encoded by AX02_RS02185.
- D-Mannitol + NAD+ <=> H+ + D-Mannose + NADH in the cytosol. mannitol:NAD+ 1-oxidoreductase, encoded by WP_000965538.1.
- ATP + D-Mannose => ADP + H+ + D-Mannose 6-phosphate in the cytosol. Hexokinase (D-Mannose:ATP) (EC 2.7.1.1, 2.7.1.7), no gene assigned.
- D-Mannose 1-phosphate <=> D-Mannose 6-phosphate in the cytosol. Phosphomannomutase (EC 5.4.2.8), encoded by WP_001103643.1 or AX02_RS15225 or AX02_RS15120.
- L-Rhamnose <=> L-Rhamnulose in the cytosol. L-rhamnose isomerase (EC 5.3.1.14), encoded by (AX02_RS00880 or WP_044815440.1) or (WP_044815440.1 or AX02_RS00880).
- ATP + L-Rhamnulose => ADP + H+ + L-Rhamnulose 1-phosphate in the cytosol. rhamnulokinase (EC 2.7.1.5), encoded by WP_044815441.1 or AX02_RS00885.
- NAD+ + D-glucitol => D-Fructose + H+ + NADH in the cytosol. D-Sorbitol Dehydrogenase (D-Fructose Producing) (EC 1.1.1.14, 1.1.1.15), no gene assigned.
- H2O + NAD+ + Salicylaldehyde <=> 2 H+ + NADH + Salicylic acid, o-Hydroxybenzoic acid in the cytosol. salicylaldehyde:NAD+ oxidoreductase, encoded by AX02_RS22940 or WP_001289141.1 or WP_000799940.1.
- NADP+ + xylitol <=> H+ + NADPH + aldehydo-D-xylose in the cytosol. Xylitol:NADP+ oxidoreductase (EC 1.1.1.179), encoded by WP_000843751.1.

Genes: WP_000350272.1, WP_000844728.1, AX02_RS24295, WP_001520529.1, AX02_RS00055, WP_000843751.1, WP_000127031.1, WP_000136809.1, AX02_RS01080, AX02_RS20430, AX02_RS06415, WP_044815488.1, AX02_RS03940, AX02_RS01175, AX02_RS19910, WP_000724126.1, WP_000806780.1, AX02_RS19915, AX02_RS19900, AX02_RS21420, WP_000091249.1, AX02_RS15760, WP_001520582.1, AX02_RS15245, WP_000048160.1, AX02_RS15250, WP_001219277.1, AX02_RS00980, AX02_RS01350, AX02_RS23730, WP_000645391.1, AX02_RS15125, AX02_RS15230, WP_001170627.1, AX02_RS01005, WP_000539333.1, AX02_RS11440, AX02_RS02185, WP_000965538.1, WP_001103643.1, AX02_RS15225, AX02_RS15120, AX02_RS00880, WP_044815440.1, WP_044815441.1, AX02_RS00885, AX02_RS00875, WP_001179685.1, AX02_RS19160, AX02_RS22940, WP_001289141.1, WP_000799940.1, WP_000706479.1, AX02_RS06565, AX02_RS17290, WP_000706331.1, WP_001520562.1, AX02_RS19815, WP_001149561.1, AX02_RS23595, AX02_RS01785, WP_000790037.1